Fructose and mannose metabolism in Holdemania filiformis VPI J1-31B-1, DSM 12042
Subsystem of AGORA 1.03 Holdemania filiformis VPI J1-31B-1, DSM 12042, a genome-scale metabolic model of Holdemania filiformis VPI J1-31B-1, DSM 12042. It holds 8 reactions and 14 genes.

1. D-Fructose 1-Phosphate D-Glyceraldehyde-3-Phosphate-Lyase, EC 4.1.2.13
   D-Fructose 1-phosphate <-> Dihydroxyacetone phosphate + D-Glyceraldehyde  (cytosol)
   Genes: 545696.5.peg.1066 or 545696.5.peg.1579 or 545696.5.peg.401 or 545696.5.peg.523 or 545696.5.peg.658 or 545696.5.peg.734

2. L-fuculose 1-phosphate aldolase, EC 4.1.2.17
   L-Fuculose 1-phosphate <-> Dihydroxyacetone phosphate + (S)-lactaldehyde  (cytosol)
   Genes: 545696.5.peg.1987

3. Rhamnulose-1-phosphate aldolase, EC 4.1.2.19
   L-Rhamnulose 1-phosphate <-> Dihydroxyacetone phosphate + (S)-lactaldehyde  (cytosol)
   Genes: 545696.5.peg.342

4. L-fucose isomerase, EC 5.3.1.3
   L-fucose <-> L-fuculose  (cytosol)
   Genes: 545696.5.peg.1989

5. Hexokinase (D-Fructose:ATP), EC 2.7.1.1, 2.7.1.4
   ATP + D-Fructose -> ADP + D-Fructose 6-phosphate + proton  (cytosol)
   Genes: 545696.5.peg.3196 or 545696.5.peg.394

6. Mannose-6-Phosphate Isomerase, EC 5.3.1.8
   D-Mannose 6-phosphate <-> D-Fructose 6-phosphate  (cytosol)
   Genes: 545696.5.peg.396

7. Phosphomannomutase, EC 5.4.2.8
   D-Mannose 1-phosphate <-> D-Mannose 6-phosphate  (cytosol)
   Genes: 545696.5.peg.233

8. L-rhamnose isomerase, EC 5.3.1.14
   L-Rhamnose <-> L-Rhamnulose  (cytosol)
   Genes: 545696.5.peg.341

Genes: 545696.5.peg.1066, 545696.5.peg.1579, 545696.5.peg.401, 545696.5.peg.523, 545696.5.peg.658, 545696.5.peg.734, 545696.5.peg.1989, 545696.5.peg.1987, 545696.5.peg.3196, 545696.5.peg.394, 545696.5.peg.396, 545696.5.peg.233, 545696.5.peg.341, 545696.5.peg.342